1353.8 (emmamglass/PATHGENN): Amino sugar and nucleotide sugar metabolism
Organism: Enterococcus gallinarum
17 reactions and 29 genes.
The model file names no subsystems; reactions are grouped by the subsystem or pathway that their identifiers have in BiGG, VMH, KEGG or MetaCyc, so a group may be only a fragment of its pathway.
Gene identifiers with a prefix, such as ega:AL523_02455, appear to be sequence matches in KEGG and can belong to other species.

reaction | equation | compartment | EC | gene rule | PMID
chitobiose N-acetylglucosaminohydrolase | Chitobiose + H2O <-> 2 N-Acetyl-beta-D-glucosamine | cytosol | 3.2.1.52 | ega:AL523_02455 or ega:AL523_02435 or abra:BN85314460 or rmg:Rhom172_1941 or ega:AL523_16410 or aaxa:NCTC10138_00181 or vig:BKP57_05100 | -
Protein-N(pai)-phosphohistidine:sugar N(pai)-phosphotransferase | N-Acetyl-beta-D-glucosamine + Protein N-pros-phosphohistidine <-> N-Acetyl-D-glucosamine 6-phosphate + Protein histidine | cytosol | 2.7.1.69 | ega:AL523_07635 | -
N-Acetyl-D-glucosamine-6-phosphate amidohydrolase | N-Acetyl-D-glucosamine 6-phosphate + H2O <-> D-Glucosamine phosphate + Acetate | cytosol | 3.5.1.25 | ega:AL523_11800 | -
D-Glucosamine-6-Phosphate Aminohydrolase (Ketol Isomerizing) | H2O + D-Glucosamine phosphate <-> NH3 + 6-O-phosphonato-beta-D-fructofuranose | cytosol | 3.5.99.6 | ega:AL523_08500 or ega:AL523_07785 | -
Phosphoglucosamine Mutase | D-Glucosamine phosphate <-> D-Glucosamine1-phosphate | cytosol | 5.4.2.10 | ega:AL523_14355 | -
Glucosamine-1-Phosphate N-Acetyltransferase | D-Glucosamine1-phosphate + Acetyl-CoA -> CoA + H+ + N-Acetyl-D-glucosamine1-phosphate | cytosol | 2.3.1.157 | ega:AL523_04720 | -
Udp-N-Acetylglucosamine Diphosphorylase | N-Acetyl-D-glucosamine1-phosphate + UTP <-> PPi + UDP-N-acetylglucosamine | cytosol | 2.7.7.23 | ega:AL523_04720 | -
UDP-N-acetyl-D-glucosamine 2-epimerase | UDP-N-acetylglucosamine <-> UDP-N-acetyl-D-mannosamine | cytosol | 5.1.3.14 | xdo:XDD1_0162 or ega:AL523_11950 or ega:AL523_07995 | -
UDP-N-acetyl-D-mannosamine:NAD+ 1-oxidoreductase | H2O + 2 NAD + UDP-N-acetyl-D-mannosamine <-> UDP-N-acetyl-D-mannosaminouronate + 2 NADH + 3 H+ | cytosol | 1.1.1.-, 1.1.1.336 | ega:AL523_07955 | -
Phosphoenolpyruvate:Udp-N-Acetyl-D-Glucosamine 1-Carboxyvinyl-Transferase | UDP-N-acetylglucosamine + Phosphoenolpyruvate -> UDP-N-acetylglucosamine enolpyruvate + Phosphate | cytosol | 2.5.1.7 | ega:AL523_00290 or ega:AL523_01595 | -
UDP-N-acetylmuramate:NADP+ oxidoreductase | NADP + UDP-MurNAc <-> NADPH + H+ + UDP-N-acetylglucosamine enolpyruvate | cytosol | 1.1.1.158, 1.3.1.98 | ega:AL523_00990 | -
UDP-N-acetylmuramate:NADP+ oxidoreductase | UDP-MurNAc + NAD <-> NADH + H+ + UDP-N-acetylglucosamine enolpyruvate | cytosol | 1.1.1.158, 1.3.1.98 | ega:AL523_00990 | -
Udp-N-Acetylglucosamine Hydro-Lyase (Inverting; Udp-2-Acetamido-2,6-Dideoxy-Beta-L-Arabino-Hexos-4-Ulose-Forming) | UDP-N-acetylglucosamine -> UDP-2-acetamido-2,6-dideoxy-beta-L-arabino-4-hexulose + H2O | cytosol | 4.2.1.115 | gah:GAH_01467 or ega:AL523_16085 | -
N-Acetylmuramate 6-Phosphate Hydro-Lyase (N-Acetyl-D-Glucosamine 6-Phosphate Forming) | 2-acetamido-3-O-[(1R)-1-carboxylatoethyl]-2-deoxy-6-O-phosphonato-beta-D-glucopyranose + H2O <-> D-Lactate + N-Acetyl-D-glucosamine 6-phosphate | cytosol | 4.2.1.126 | ega:AL523_07050 | -
N-Acetyl-D-glucosamine 6-phosphate 2-epimerase | N-Acetyl-D-glucosamine 6-phosphate <-> N-Acetylmannosamine 6-phosphate | cytosol | 5.1.3.9 | str:Sterm_2436 or ega:AL523_12190 or len:LEP3755_23670 | -
Atp:N-Acetyl-D-Glucosamine 6-Phosphotransferase | ATP + N-Acetyl-beta-D-glucosamine <-> ADP + H+ + N-Acetyl-D-glucosamine 6-phosphate | cytosol | 2.7.1.59 | cgo:Corgl_1762 | -
Protein-N(pai)-phosphohistidine:sugar N(pai)-phosphotransferase | N-Acetylmuramate + Protein N-pros-phosphohistidine <-> Protein histidine + 2-acetamido-3-O-[(1R)-1-carboxylatoethyl]-2-deoxy-6-O-phosphonato-beta-D-glucopyranose | cytosol | 2.7.1.69 | ega:AL523_07645 or ega:AL523_06070 | -